Klebsiella_variicola_Metacyc (JunGeng/Microbiota-D3): tea aroma glycosidic precursor bioactivation
Organism: Klebsiella variicola
6 reactions and 1 gene.

1. linalyl 6-O-alpha-L-arabinopyranosyl-beta-D-glucopyranoside glucosidase (Yabukita), EC 3.2.1.149
   linalyl 6-O-alpha-L-arabinopyranosyl- beta-D-glucopyranoside + H2O => (RS)-linalool + vicianose  (system)
   Genes: WP_008804648.1

2. benzyl 6-O-beta-D-apiofuranosyl-beta-D-glucopyranoside glucosidase (Assam);benzyl 6-O-beta-L-apiofuranosyl-beta-D-glucopyranoside glucosidase (Yabukita), EC 3.2.1.149
   benzyl 6-O-beta-D-apiofuranosyl-beta-D-glucopyranoside + H2O => benzyl alcohol + beta-D-apiofuranosyl-(1->6)-D-glucose  (system)
   Genes: WP_008804648.1

3. 2-phenylethyl 6-O-beta-D-xylopyranosyl-beta-D-glucopyranoside glucosidase (Yabukita), EC 3.2.1.149
   2-phenylethyl 6-O-beta-D-xylopyranosyl-beta-D-glucopyranoside + H2O => primeverose + 2-phenylethanol  (system)
   Genes: WP_008804648.1

4. benzyl alcohol 6-O-beta-D-xylopyranosyl-beta-D-glucopyranoside glucosidase (Yabukita);benzyl alcohol 6-O-beta-D-xylopyranosyl-beta-D-glucopyranoside glucosidase (Assam), EC 3.2.1.149
   benzyl alcohol 6-O-beta-D-xylopyranosyl-beta-D-glucopyranoside + H2O => primeverose + benzyl alcohol  (system)
   Genes: WP_008804648.1

5. linalyll 6-O-beta-D-xylopyranosyl-beta-D-glucopyranoside glucosidase (Shuixian);linalyl 6-O-beta-D-xylopyranosyl-beta-D-glucopyranoside glucosidase (Assam);linalyl 6-O-beta-D-xylopyranosyl-beta-D-glucopyranoside glucosidase (Yabukita), EC 3.2.1.149
   linalyl 6-O-beta-D-xylopyranosyl-beta-D-glucopyranoside + H2O => primeverose + (RS)-linalool  (system)
   Genes: WP_008804648.1

6. geranyl 6-O-beta-D-xylopyranosyl-beta-D-glucopyranoside glucosidase (Yabukita);geranyl 6-O-beta-D-xylopyranosyl-beta-D-glucopyranoside glucosidase (Shuixian), EC 3.2.1.149
   geranyl 6-O-beta-D-xylopyranosyl-beta-D-glucopyranoside + H2O => primeverose + geraniol  (system)
   Genes: WP_008804648.1